# Cardiolipin Biosynthesis CL(10:0/12:0/a-15:0/i-24:0) (SMP0176725, PW178417)

Organism: Homo sapiens
Category: Metabolic

## Reactions among these elements
1. Dihydroxyacetone phosphate + NADH => Glycerol 3-phosphate + NAD; enzyme: Glycerol-3-phosphate dehydrogenase [NAD(+)], cytoplasmic (GPD1)
2. Decanoyl-CoA + Glycerol 3-phosphate => Coenzyme A + LysoPA(10:0/0:0); enzyme: Glycerol-3-phosphate acyltransferase (GPAM), glycerol-3-phosphate acyltransferase
3. LysoPA(10:0/0:0) + Lauroyl-CoA => Coenzyme A + PA(10:0/12:0); enzyme: 1-Acyl-sn-glycerol-3-phosphate acyltransferase epsilon

## Proteins
Glycerol-3-phosphate dehydrogenase [NAD(+)], cytoplasmic (GPD1, P21695); 1-Acyl-sn-glycerol-3-phosphate acyltransferase epsilon (AGPAT5, Q9NUQ2); Phosphatidate cytidylyltransferase 2 (CDS2, O95674); CDP-diacylglycerol--glycerol-3-phosphate 3-phosphatidyltransferase, mitochondrial (PGS1, Q32NB8); Phosphatidylglycerophosphatase and protein-tyrosine phosphatase 1 (PTPMT1, Q8WUK0); Cardiolipin synthase (CRLS1, Q9UJA2); Glycerol-3-phosphate acyltransferase

## Genes in the diagram
GPAM

## Metabolites
CDP-DG(10:0/12:0); CDP-DG(a-15:0/i-24:0); Coenzyme A; Cytidine monophosphate; Cytidine triphosphate; Decanoyl-CoA; Dihydroxyacetone phosphate; Glycerol 3-phosphate; Hydrogen Ion; Lauroyl-CoA; LysoPA(10:0/0:0); NAD; NADH; PA(10:0/12:0); PG(16:0/16:0); PGP(10:0/12:0); Phosphate; Pyrophosphate; Water

## Description
Cardiolipin (CL) is an important component of the inner mitochondrial membrane where it constitutes about 20% of the total lipid composition. It is essential for the optimal function of numerous enzymes that are involved in mitochondrial energy metabolism (Wikipedia). Cardiolipin biosynthesis occurs mainly in the mitochondria, but there also exists an alternative synthesis route for CDP-diacylglycerol that takes place in the endoplasmic reticulum. This second route may supplement this pathway. All membrane-localized enzymes are coloured dark green in the image. First, dihydroxyacetone phosphate (or glycerone phosphate) from glycolysis is used by the cytosolic enzyme glycerol-3-phosphate dehydrogenase [NAD(+)] to synthesize sn-glycerol 3-phosphate. Second, the mitochondrial outer membrane enzyme glycerol-3-phosphate acyltransferase esterifies an acyl-group to the sn-1 position of sn-glycerol 3-phosphate to form 1-acyl-sn-glycerol 3-phosphate (lysophosphatidic acid or LPA). Third, the enzyme 1-acyl-sn-glycerol-3-phosphate acyltransferase converts LPA into phosphatidic acid (PA or 1,2-diacyl-sn-glycerol 3-phosphate) by esterifying an acyl-group to the sn-2 position of the glycerol backbone. PA is then transferred to the inner mitochondrial membrane to continue cardiolipin synthesis. Fourth, magnesium-dependent phosphatidate cytidylyltransferase catalyzes the conversion of PA into CDP-diacylglycerol. Fifth, CDP-diacylglycerol--glycerol-3-phosphate 3-phosphatidyltransferase synthesizes phosphatidylglycerophosphate (PGP). Sixth, phosphatidylglycerophosphatase and protein-tyrosine phosphatase dephosphorylates PGP to form phosphatidylglycerol (PG). Last, cardiolipin synthase catalyzes the synthesis of cardiolipin by transferring a phosphatidyl group from a second CDP-diacylglycerol to PG. It requires a divalent metal cation cofactor.

## References
PMID 16678169, PMID 21173190, PMID 22409430, PMID 18238778, PMID 16460752, PMID 24549054, PMID 7772607, PMID 14702039, PMID 17974005